Pathway: Riboflavin metabolism - Flavobacterium sp. CLA17
KEGG pathway flav00740
Organism: Flavobacterium sp. CLA17 (Prokaryotes > Bacteria > Bacteroidota > Flavobacterium)
Projected from a reference pathway through KEGG orthologs, so not all of it need apply to this organism.
Only part of this genome's gene assignments is listed here.
Class: Metabolism > Metabolism of cofactors and vitamins

Reactions:
* GTP => 2,5-Diamino-6-(5-phospho-D-ribosylamino)pyrimidin-4(3H)-one. GTP + 4 H2O <=> Formate + 2,5-Diamino-6-(5-phospho-D-ribosylamino)pyrimidin-4(3H)-one + 2 Orthophosphate (R00425, EC 3.5.4.25). Catalysed by 3,4-dihydroxy 2-butanone 4-phosphate synthase / GTP cyclohydrolase II: ribB (HAV12_018280).
* 2,5-Diamino-6-(5-phospho-D-ribosylamino)pyrimidin-4(3H)-one => 5-Amino-6-(5'-phosphoribosylamino)uracil. 2,5-Diamino-6-(5-phospho-D-ribosylamino)pyrimidin-4(3H)-one + H2O <=> 5-Amino-6-(5'-phosphoribosylamino)uracil + Ammonia (R03459, EC 3.5.4.26). Catalysed by diaminohydroxyphosphoribosylaminopyrimidine deaminase / 5-amino-6-(5-phosphoribosylamino)uracil reductase: ribD (HAV12_005775).
* 5-Amino-6-(5'-phosphoribosylamino)uracil => 5-Amino-6-(5'-phospho-D-ribitylamino)uracil. 5-Amino-6-(5'-phospho-D-ribitylamino)uracil + NADP+ <=> 5-Amino-6-(5'-phosphoribosylamino)uracil + NADPH + H+ (R03458, EC 1.1.1.193). Catalysed by diaminohydroxyphosphoribosylaminopyrimidine deaminase / 5-amino-6-(5-phosphoribosylamino)uracil reductase: ribD.
* D-Ribulose 5-phosphate => L-3,4-Dihydroxybutan-2-one 4-phosphate. D-Ribulose 5-phosphate <=> L-3,4-Dihydroxybutan-2-one 4-phosphate + Formate (R07281, EC 4.1.99.12). Catalysed by 3,4-dihydroxy 2-butanone 4-phosphate synthase / GTP cyclohydrolase II: ribB.
